Lactobacillus equicursoris DSM 19284 = JCM 14600 = CIP 110162 (Tjmoutinho/Lactobacillus): Fructose and mannose metabolism
Organism: Lactobacillus equicursoris DSM 19284 = JCM 14600 = CIP 110162
7 reactions and 8 genes.
The model file names no subsystems; reactions are grouped by the subsystem or pathway that their identifiers have in BiGG, VMH, KEGG or MetaCyc, so a group may be only a fragment of its pathway.

1. ATP:6-deoxy-L-galactose 1-phosphotransferase, EC 2.7.1.52
   ATP + L-Fucose ⇌ ADP + H+ + L-Fucose 1-phosphate  (cytosol)
   Genes: 1293597_._4_._peg_._1807

2. ATP:D-fructose 1-phosphotransferase, EC 2.7.1.3
   ATP + D-Fructose ⇌ ADP + H+ + D-fructose-1-phosphate  (cytosol)
   Genes: 1293597_._4_._peg_._966

3. ATP:D-fructose-1-phosphate 6-phosphotransferase, EC 2.7.1.56
   ATP + D-fructose-1-phosphate ⇌ ADP + H+ + D-fructose-1,6-bisphosphate  (cytosol)
   Genes: (1293597_._4_._peg_._1807 and 1293597_._4_._peg_._777) or 1293597_._4_._peg_._779

4. D-Fructose 1-phosphate D-glyceraldehyde-3-phosphate-lyase, EC 4.1.2.13
   D-fructose-1-phosphate ⇌ Glycerone-phosphate + D-Glyceraldehyde  (cytosol)
   Genes: 1293597_._4_._peg_._199

5. L-Rhamnulose-1-phosphate lactaldehyde-lyase, EC 4.1.2.19
   L-Rhamnulose 1-phosphate ⇌ Glycerone-phosphate + L-Lactaldehyde  (cytosol)
   Genes: 1293597_._4_._peg_._571

6. ATP:D-glyceraldehyde 3-phosphotransferase, EC 2.7.1.28
   ATP + D-Glyceraldehyde ⇌ ADP + H+ + Glyceraldehyde3-phosphate  (cytosol)
   Genes: 1293597_._4_._peg_._1290

7. D-Mannose 6-phosphate 1,6-phosphomutase, EC 5.4.2.8
   D-mannose-6-phosphate ⇌ D-Mannose1-phosphate  (cytosol)
   Genes: 1293597_._4_._peg_._933

Genes: 1293597_._4_._peg_._1290, 1293597_._4_._peg_._1807, 1293597_._4_._peg_._777, 1293597_._4_._peg_._779, 1293597_._4_._peg_._966, 1293597_._4_._peg_._199, 1293597_._4_._peg_._571, 1293597_._4_._peg_._933